One subsystem of SRR9222313.asm1 (Gibbons-Lab/2021_microbiome_course_data), a genome-scale metabolic model of an organism or community that the file does not name: 13 reactions and 5 genes.
The model file names no subsystems; reactions are grouped by the subsystem or pathway that their identifiers have in BiGG, VMH, KEGG or MetaCyc, so a group may be only a fragment of its pathway.

- 3 AMP + H2O <-> Adenosine + Phosphate in the cytosol. 3  nucleotidase  3  AMP (EC 3.1.3.6), encoded by k141_40_11.
- 3 UMP + H2O <-> Phosphate + Uridine in the cytosol. 3  nucleotidase  3  UMP (EC 3.1.3.6), encoded by k141_40_11.
- 3 CMP + H2O <-> Cytidine + Phosphate in the cytosol. 3  nucleotidase  3  cMP (EC 3.1.3.6), encoded by k141_40_11.
- Guanosine 3 phosphate + H2O <-> Guanosine + Phosphate in the cytosol. 3  nucleotidase  guanosine 3  phosphate (EC 3.1.3.6), encoded by k141_40_11.
- ATP + Deoxycytidine -> ADP + DCMP + H+ in the cytosol. Deoxycytidine kinase (EC 2.7.1.145, 2.7.1.213, 2.7.1.74), encoded by k141_30_80.
- GTP + NAD+ -> GDP + H+ + NADP+ in the cytosol. NAD kinase  GTP (EC 2.7.1.23), encoded by k141_6_61.
- DATP + NAD+ -> DADP + H+ + NADP+ in the cytosol. NAD kinase  dATP (EC 2.7.1.23), encoded by k141_6_61.
- DGTP + NAD+ -> DGDP + H+ + NADP+ in the cytosol. NAD kinase  dGTP (EC 2.7.1.23), encoded by k141_6_61.
- DCTP + NAD+ -> DCDP + H+ + NADP+ in the cytosol. NAD kinase  dCTP (EC 2.7.1.23), encoded by k141_6_61.
- DTTP + NAD+ -> DTDP + H+ + NADP+ in the cytosol. NAD kinase  dTTP (EC 2.7.1.23), encoded by k141_6_61.
- ATP + N2-Formyl-N1-(5-phospho-D-ribosyl)glycinamide + L-Glutamine + H2O -> ADP + 2-(Formamido)-N1-(5-phospho-D-ribosyl)acetamidine + L-Glutamate + 2 H+ + Phosphate in the cytosol. Phosphoribosylformylglycinamidine synthase (EC 6.3.5.3), encoded by k141_8_10.
- ATP + 2-(Formamido)-N1-(5-phospho-D-ribosyl)acetamidine -> ADP + 5-amino-1-(5-phospho-D-ribosyl)imidazole + H+ + Phosphate in the cytosol. Phosphoribosylaminoimidazole synthetase (EC 6.3.3.1), encoded by k141_8_12.
- 2 H2O + O2 + Urate -> Allantoin + CO2 + Hydrogen peroxide in the cytosol. Uricase (EC 1.7.3.3), no gene assigned.

Genes: k141_40_11, k141_30_80, k141_6_61, k141_8_12, k141_8_10

Subsystem: Nucleotides and nucleic acids